A KEGG organism pathway
Organism: Escherichia coli O45:K1:H7 S88 (ExPEC) (Prokaryotes > Bacteria > Enterobacteria > Escherichia)
Projected from a reference pathway through KEGG orthologs, so not all of it need apply to this organism.

## Reaction sequence 1 (genes listed for only part of it)
(1) Sulfur-carrier protein => Adenylyl-[sulfur-carrier protein]. Sulfur-carrier protein + ATP <=> Adenylyl-[sulfur-carrier protein] + Diphosphate (R07459, EC 2.7.7.73). Catalysed by sulfur carrier protein ThiS adenylyltransferase: thiF (ECS88_4453).
(2) Adenylyl-[sulfur-carrier protein] => Thiocarboxy-[sulfur-carrier protein]. [Enzyme]-S-sulfanylcysteine + Adenylyl-[sulfur-carrier protein] + Reduced acceptor <=> AMP + Thiocarboxy-[sulfur-carrier protein] + [Enzyme]-cysteine + Acceptor (R07461, EC 2.8.1.4). Catalysed by tRNA uracil 4-sulfurtransferase: thiI (ECS88_0419).
(3) New starting compound: L-Tyrosine => Iminoglycine. L-Tyrosine + S-Adenosyl-L-methionine + Reduced acceptor <=> Iminoglycine + 4-Cresol + 5'-Deoxyadenosine + L-Methionine + Acceptor (R10246, EC 4.1.99.19). Catalysed by 2-iminoacetate synthase: thiH (ECS88_4450).
(4) 1-Deoxy-D-xylulose 5-phosphate + Iminoglycine + Thiocarboxy-[sulfur-carrier protein] => 2-[(2R,5Z)-2-Carboxy-4-methylthiazol-5(2H)-ylidene]ethyl phosphate. 1-Deoxy-D-xylulose 5-phosphate + Iminoglycine + Thiocarboxy-[sulfur-carrier protein] <=> 2-[(2R,5Z)-2-Carboxy-4-methylthiazol-5(2H)-ylidene]ethyl phosphate + Sulfur-carrier protein + 2 H2O (R10247, EC 2.8.1.10). Catalysed by thiazole synthase: thiG (ECS88_4451).
(5) 2-[(2R,5Z)-2-Carboxy-4-methylthiazol-5(2H)-ylidene]ethyl phosphate => 2-(2-Carboxy-4-methylthiazol-5-yl)ethyl phosphate. Reaction R09977. No gene is listed for this step.
(6) New starting compound: Aminoimidazole ribotide => 4-Amino-2-methyl-5-(phosphooxymethyl)pyrimidine. Aminoimidazole ribotide + S-Adenosyl-L-methionine <=> 4-Amino-2-methyl-5-(phosphooxymethyl)pyrimidine + 5'-Deoxyadenosine + L-Methionine + Formate + CO (R03472, EC 4.1.99.17). Catalysed by phosphomethylpyrimidine synthase: thiC (ECS88_4455).
(7) 4-Amino-2-methyl-5-(phosphooxymethyl)pyrimidine => 4-Amino-5-hydroxymethyl-2-methylpyrimidine diphosphate. ATP + 4-Amino-2-methyl-5-(phosphooxymethyl)pyrimidine <=> ADP + 4-Amino-5-hydroxymethyl-2-methylpyrimidine diphosphate (R04509, EC 2.7.4.7). Catalysed by hydroxymethylpyrimidine/phosphomethylpyrimidine kinase: thiD (ECS88_2245).
(8) 4-Amino-5-hydroxymethyl-2-methylpyrimidine diphosphate + 2-(2-Carboxy-4-methylthiazol-5-yl)ethyl phosphate => Thiamin monophosphate. 4-Amino-5-hydroxymethyl-2-methylpyrimidine diphosphate + 2-(2-Carboxy-4-methylthiazol-5-yl)ethyl phosphate <=> Thiamin monophosphate + Diphosphate + CO2 (R10712, EC 2.5.1.3). Catalysed by thiamine-phosphate pyrophosphorylase: thiE (ECS88_4454).
(9) Thiamin monophosphate => Thiamin diphosphate. ATP + Thiamin monophosphate <=> ADP + Thiamin diphosphate (R00617, EC 2.7.4.16). Catalysed by thiamine-monophosphate kinase: thiL (ECS88_0412).

## Reaction sequence 2
(1) 5-(2-Hydroxyethyl)-4-methylthiazole => 4-Methyl-5-(2-phosphooxyethyl)thiazole. ATP + 5-(2-Hydroxyethyl)-4-methylthiazole <=> ADP + 4-Methyl-5-(2-phosphooxyethyl)thiazole (R04448, EC 2.7.1.50). Catalysed by hydroxyethylthiazole kinase: thiM (ECS88_2246).
(2) New starting compound: 4-Amino-5-hydroxymethyl-2-methylpyrimidine => 4-Amino-2-methyl-5-(phosphooxymethyl)pyrimidine. ATP + 4-Amino-5-hydroxymethyl-2-methylpyrimidine <=> ADP + 4-Amino-2-methyl-5-(phosphooxymethyl)pyrimidine (R03471, EC 2.7.1.49). Catalysed by hydroxymethylpyrimidine/phosphomethylpyrimidine kinase: thiD.
(3) 4-Amino-2-methyl-5-(phosphooxymethyl)pyrimidine => 4-Amino-5-hydroxymethyl-2-methylpyrimidine diphosphate. Reaction R04509 (thiD), as in step 7 of reaction sequence 1.
(4) 4-Amino-5-hydroxymethyl-2-methylpyrimidine diphosphate + 4-Methyl-5-(2-phosphooxyethyl)thiazole => Thiamin monophosphate. 4-Amino-5-hydroxymethyl-2-methylpyrimidine diphosphate + 4-Methyl-5-(2-phosphooxyethyl)thiazole <=> Diphosphate + Thiamin monophosphate (R03223, EC 2.5.1.3). Catalysed by thiamine-phosphate pyrophosphorylase: thiE.

## Further reactions
Thiamin monophosphate => Thiamine. Thiamin monophosphate + H2O <=> Thiamine + Orthophosphate (R02135, EC 3.1.3.1, 3.1.3.100). Catalysed by alkaline phosphatase: phoA (ECS88_0377); ribosome biogenesis GTPase / thiamine phosphate phosphatase: rsgA (ECS88_4749).
Thiamin diphosphate => Thiamin monophosphate. Thiamin diphosphate + H2O <=> Thiamin monophosphate + Orthophosphate (R00615, EC 3.6.1.-). Catalysed by ribosome biogenesis GTPase / thiamine phosphate phosphatase: rsgA.
Thiamin diphosphate => Thiamin triphosphate. Thiamin diphosphate + ADP <=> Thiamin triphosphate + AMP (R11319, EC 2.7.4.3). Catalysed by adenylate kinase: adk (ECS88_0471).
Thiamine => Thiamin monophosphate. ATP + Thiamine <=> ADP + Thiamin monophosphate (R02134, EC 2.7.1.89). Catalysed by thiamine kinase: ycfN (ECS88_1120).
D-Glyceraldehyde 3-phosphate + Pyruvate => 1-Deoxy-D-xylulose 5-phosphate. Pyruvate + D-Glyceraldehyde 3-phosphate <=> 1-Deoxy-D-xylulose 5-phosphate + CO2 (R05636, EC 2.2.1.7). Catalysed by 1-deoxy-D-xylulose-5-phosphate synthase: dxs (ECS88_0415).
[Enzyme]-cysteine + L-Cysteine => [Enzyme]-S-sulfanylcysteine. [Enzyme]-cysteine + L-Cysteine <=> [Enzyme]-S-sulfanylcysteine + L-Alanine (R07460, EC 2.8.1.7). Catalysed by cysteine desulfurase: iscS (ECS88_2706).

## Compounds on the reference map, across all species
NAD+; Pyridoxal phosphate; Pyruvate; Glycine; Thiamin diphosphate; L-Tyrosine; L-Cysteine; D-Glyceraldehyde 3-phosphate; Thiamine; Thiamin monophosphate; 4-Amino-5-hydroxymethyl-2-methylpyrimidine; Thiamine acetic acid; Thiamin triphosphate; Aminoimidazole ribotide; 5-(2-Hydroxyethyl)-4-methylthiazole; 4-Methyl-5-(2-phosphooxyethyl)thiazole; 4-Amino-2-methyl-5-(phosphooxymethyl)pyrimidine; 4-Amino-5-hydroxymethyl-2-methylpyrimidine diphosphate; Thiamine aldehyde; 1-Deoxy-D-xylulose 5-phosphate; Iminoglycine; Sulfur-carrier protein; [Enzyme]-cysteine; [Enzyme]-S-sulfanylcysteine; Adenylyl-[sulfur-carrier protein]; Thiocarboxy-[sulfur-carrier protein]; N-Formyl-4-amino-5-aminomethyl-2-methylpyrimidine; 2-[(2R,5Z)-2-Carboxy-4-methylthiazol-5(2H)-ylidene]ethyl phosphate; 2-(2-Carboxy-4-methylthiazol-5-yl)ethyl phosphate; 4-Amino-5-aminomethyl-2-methylpyrimidine; ADP-5-ethyl-4-methylthiazole-2-carboxylate

The pathway described above: Thiamine metabolism - Escherichia coli O45:K1:H7 S88 (ExPEC)
KEGG pathway ecz00730
Class: Metabolism > Metabolism of cofactors and vitamins

## Modules complete in this genome
Thiamine biosynthesis, prokaryotes, AIR (+ DXP/tyrosine) => TMP/TPP (M00127)
Thiamine salvage pathway, HMP/HET => TMP (M00899)

## Related pathways
Glycolysis / Gluconeogenesis; Purine metabolism; Glycine, serine and threonine metabolism; Cysteine and methionine metabolism; Phenylalanine, tyrosine and tryptophan biosynthesis; Vitamin B6 metabolism
